A KEGG organism pathway
Organism: Burkholderia sp. PAMC 26561 (Prokaryotes > Bacteria > Betaproteobacteria > Burkholderia)
Derived from the reference map by orthology, which does not show that the pathway is active here.

## Genes
- AXG89_11405: single-stranded-DNA-specific exonuclease RecJ [K07462; EC 3.1.-.-]
- AXG89_07440: single-stranded DNA-binding protein [K03111]
- AXG89_26230: hypothetical protein [K03111]
- AXG89_26470: hypothetical protein [K03111]
- AXG89_32770: single-stranded DNA-binding protein [K03111]
- AXG89_00995: DNA repair protein RecO [K03584]
- recR (AXG89_14325): recombination protein RecR [K06187]
- recA (AXG89_08870): DNA recombination/repair protein RecA [K03553]
- AXG89_20300: DNA polymerase I [K02335; EC 2.7.7.7]
- AXG89_08085: Holliday junction ATP-dependent DNA helicase RuvA [K03550]
- AXG89_08080: ATP-dependent DNA helicase RuvB [K03551; EC 5.6.2.4]
- AXG89_08090: crossover junction endodeoxyribonuclease RuvC [K01159; EC 3.1.21.10]
- AXG89_08245: ATP-dependent DNA helicase RecG [K03655; EC 5.6.2.4]
- AXG89_11095: exodeoxyribonuclease V subunit beta [K03582; EC 3.1.11.5]
- AXG89_11090: exodeoxyribonuclease V subunit gamma [K03583; EC 3.1.11.5]
- AXG89_11100: exodeoxyribonuclease V subunit alpha [K03581; EC 3.1.11.5]
- dnaE (AXG89_10880): DNA polymerase III subunit alpha [K02337; EC 2.7.7.7]
- AXG89_05900: DNA polymerase III subunit beta [K02338; EC 2.7.7.7]
- AXG89_14335: DNA polymerase III subunit gamma/tau [K02343; EC 2.7.7.7]
- AXG89_08510: DNA polymerase III subunit delta [K02340; EC 2.7.7.7]
- AXG89_13215: DNA polymerase III subunit delta' [K02341; EC 2.7.7.7]
- AXG89_00875: DNA polymerase III subunit epsilon [K02342; EC 2.7.7.7]
- AXG89_10090: DNA polymerase III subunit epsilon [K02342; EC 2.7.7.7]
- AXG89_09610: DNA polymerase III subunit chi [K02339; EC 2.7.7.7]
- AXG89_12550: primosomal replication protein N [K02686]

Name of this pathway: Homologous recombination - Burkholderia sp. PAMC 26561
KEGG pathway bum03440
Class: Genetic Information Processing > Replication and repair
